One subsystem of iAPECO1_1312 (pascalaldo/bigg_models_data), a genome-scale metabolic model of an organism or community that the file does not name: 134 reactions and 53 genes.

1. 3-oxoacyl-[acyl-carrier-protein] reductase (n-C4:0), EC 1.1.1.100
   Acetoacetyl-ACP + H+ + NADPH <-> NADP+ + (3R)-3-Hydroxyacyl-[acyl-carrier protein]  (cytosol)
   Genes: APECO1_174

2. 3-hydroxyacyl-[acyl-carrier-protein] dehydratase (n-C4:0), EC 4.2.1.58
   (3R)-3-Hydroxyacyl-[acyl-carrier protein] -> But-2-enoyl-[acyl-carrier protein] + H2O  (cytosol)
   Genes: APECO1_59 or APECO1_1807

3. enoyl-[acyl-carrier-protein] reductase (NADH) (n-C4:0), EC 2.3.1.-
   But-2-enoyl-[acyl-carrier protein] + H+ + NADH -> NAD+ + Butyryl-ACP (n-C4:0ACP)  (cytosol)
   Genes: APECO1_447

4. 3-oxoacyl-[acyl-carrier-protein] synthase (n-C6:0), EC 2.3.1.86
   H+ + Malonyl-[acyl-carrier protein] + Butyryl-ACP (n-C4:0ACP) -> CO2 + 3-Oxohexanoyl-[acyl-carrier protein] + acyl carrier protein  (cytosol)
   Genes: APECO1_176 or APECO1_4241

5. 3-oxoacyl-[acyl-carrier-protein] reductase (n-C6:0), EC 1.1.1.100, 2.3.1.-, 2.3.1.85
   3-Oxohexanoyl-[acyl-carrier protein] + H+ + NADPH <-> NADP+ + (R)-3-Hydroxyhexanoyl-[acyl-carrier protein]  (cytosol)
   Genes: APECO1_174

6. 3-hydroxyacyl-[acyl-carrier-protein] dehydratase (n-C6:0), EC 2.3.1.-, 2.3.1.85, 2.3.1.86
   (R)-3-Hydroxyhexanoyl-[acyl-carrier protein] -> trans-Hex-2-enoyl-[acyl-carrier protein] + H2O  (cytosol)
   Genes: APECO1_59 or APECO1_1807

7. enoyl-[acyl-carrier-protein] reductase (NADH) (n-C6:0), EC 2.3.1.-
   trans-Hex-2-enoyl-[acyl-carrier protein] + H+ + NADH -> NAD+ + Hexanoyl-ACP (n-C6:0ACP)  (cytosol)
   Genes: APECO1_447

8. 3-oxoacyl-[acyl-carrier-protein] synthase (n-C8:0), EC 2.3.1.86
   Hexanoyl-ACP (n-C6:0ACP) + H+ + Malonyl-[acyl-carrier protein] -> CO2 + 3-Oxooctanoyl-[acyl-carrier protein] + acyl carrier protein  (cytosol)
   Genes: APECO1_4241 or APECO1_176

9. 3-oxoacyl-[acyl-carrier-protein] reductase (n-C8:0), EC 1.1.1.100, 2.3.1.-, 2.3.1.85
   H+ + 3-Oxooctanoyl-[acyl-carrier protein] + NADPH <-> (R)-3-Hydroxyoctanoyl-[acyl-carrier protein] + NADP+  (cytosol)
   Genes: APECO1_174

10. 3-hydroxyacyl-[acyl-carrier-protein] dehydratase (n-C8:0), EC 2.3.1.-, 2.3.1.85, 2.3.1.86
   (R)-3-Hydroxyoctanoyl-[acyl-carrier protein] -> trans-Oct-2-enoyl-[acyl-carrier protein] + H2O  (cytosol)
   Genes: APECO1_59 or APECO1_1807

11. enoyl-[acyl-carrier-protein] reductase (NADH) (n-C8:0), EC 2.3.1.-
   H+ + trans-Oct-2-enoyl-[acyl-carrier protein] + NADH -> NAD+ + Octanoyl-ACP (n-C8:0ACP)  (cytosol)
   Genes: APECO1_447

12. 3-oxoacyl-[acyl-carrier-protein] synthase (n-C10:0), EC 2.3.1.86
   Octanoyl-ACP (n-C8:0ACP) + H+ + Malonyl-[acyl-carrier protein] -> CO2 + 3-Oxodecanoyl-[acyl-carrier protein] + acyl carrier protein  (cytosol)
   Genes: APECO1_4241 or APECO1_176

13. 3-oxoacyl-[acyl-carrier-protein] reductase (n-C10:0), EC 1.1.1.100, 2.3.1.-, 2.3.1.85
   H+ + 3-Oxodecanoyl-[acyl-carrier protein] + NADPH <-> NADP+ + (R)-3-Hydroxydecanoyl-[acyl-carrier protein]  (cytosol)
   Genes: APECO1_174

14. 3-hydroxyacyl-[acyl-carrier-protein] dehydratase (n-C10:0), EC 2.3.1.-, 2.3.1.85, 2.3.1.86
   (R)-3-Hydroxydecanoyl-[acyl-carrier protein] -> trans-Dec-2-enoyl-[acyl-carrier protein] + H2O  (cytosol)
   Genes: APECO1_59 or APECO1_1807

15. enoyl-[acyl-carrier-protein] reductase (NADH) (n-C10:0), EC 2.3.1.-
   H+ + NADH + trans-Dec-2-enoyl-[acyl-carrier protein] -> NAD+ + Decanoyl-ACP (n-C10:0ACP)  (cytosol)
   Genes: APECO1_447

16. 3-oxoacyl-[acyl-carrier-protein] synthase (n-C12:0), EC 2.3.1.86
   H+ + Decanoyl-ACP (n-C10:0ACP) + Malonyl-[acyl-carrier protein] -> CO2 + 3-Oxododecanoyl-[acyl-carrier protein] + acyl carrier protein  (cytosol)
   Genes: APECO1_176 or APECO1_4241

17. 3-oxoacyl-[acyl-carrier-protein] reductase (n-C12:0), EC 1.1.1.100, 2.3.1.-, 2.3.1.85
   H+ + 3-Oxododecanoyl-[acyl-carrier protein] + NADPH <-> NADP+ + (R)-3-Hydroxydodecanoyl-[acyl-carrier protein]  (cytosol)
   Genes: APECO1_174

18. 3-hydroxyacyl-[acyl-carrier-protein] dehydratase (n-C12:0), EC 2.3.1.-, 2.3.1.85, 2.3.1.86
   (R)-3-Hydroxydodecanoyl-[acyl-carrier protein] -> trans-Dodec-2-enoyl-[acyl-carrier protein] + H2O  (cytosol)
   Genes: APECO1_1807 or APECO1_59

19. enoyl-[acyl-carrier-protein] reductase (NADH) (n-C12:0), EC 2.3.1.-
   trans-Dodec-2-enoyl-[acyl-carrier protein] + H+ + NADH -> Dodecanoyl-ACP (n-C12:0ACP) + NAD+  (cytosol)
   Genes: APECO1_447

20. 3-oxoacyl-[acyl-carrier-protein] synthase (n-C14:0), EC 2.3.1.86
   Dodecanoyl-ACP (n-C12:0ACP) + H+ + Malonyl-[acyl-carrier protein] -> 3-Oxotetradecanoyl-[acyl-carrier protein] + CO2 + acyl carrier protein  (cytosol)
   Genes: APECO1_4241 or APECO1_176

21. 3-oxoacyl-[acyl-carrier-protein] reductase (n-C14:0), EC 1.1.1.100, 2.3.1.-, 2.3.1.85
   H+ + 3-Oxotetradecanoyl-[acyl-carrier protein] + NADPH <-> (R)-3-Hydroxytetradecanoyl-[acyl-carrier protein] + NADP+  (cytosol)
   Genes: APECO1_174

22. 3-hydroxyacyl-[acyl-carrier-protein] dehydratase (n-C14:0), EC 2.3.1.-, 2.3.1.85, 2.3.1.86
   (R)-3-Hydroxytetradecanoyl-[acyl-carrier protein] -> H2O + trans-Tetradec-2-enoyl-[acyl-carrier protein]  (cytosol)
   Genes: APECO1_59 or APECO1_1807

23. enoyl-[acyl-carrier-protein] reductase (NADH) (n-C14:0), EC 2.3.1.-
   H+ + NADH + trans-Tetradec-2-enoyl-[acyl-carrier protein] -> Myristoyl-ACP (n-C14:0ACP) + NAD+  (cytosol)
   Genes: APECO1_447

24. 3-oxoacyl-[acyl-carrier-protein] synthase (n-C16:0), EC 2.3.1.86
   Myristoyl-ACP (n-C14:0ACP) + H+ + Malonyl-[acyl-carrier protein] -> 3-Oxohexadecanoyl-[acyl-carrier protein] + CO2 + acyl carrier protein  (cytosol)
   Genes: APECO1_4241 or APECO1_176

25. 3-oxoacyl-[acyl-carrier-protein] reductase (n-C16:0), EC 1.1.1.100, 2.3.1.-, 2.3.1.85
   NADPH + 3-Oxohexadecanoyl-[acyl-carrier protein] + H+ <-> NADP+ + R-3-hydroxypalmitoyl-[acyl-carrier protein]  (cytosol)
   Genes: APECO1_174

26. 3-hydroxyacyl-[acyl-carrier-protein] dehydratase (n-C16:0), EC 2.3.1.-, 2.3.1.85, 2.3.1.86
   R-3-hydroxypalmitoyl-[acyl-carrier protein] -> H2O + trans-Hexadec-2-enoyl-[acyl-carrier protein]  (cytosol)
   Genes: APECO1_59 or APECO1_1807

27. enoyl-[acyl-carrier-protein] reductase (NADH) (n-C16:0), EC 1.3.1.9
   trans-Hexadec-2-enoyl-[acyl-carrier protein] + H+ + NADH -> NAD+ + Palmitoyl-ACP (n-C16:0ACP)  (cytosol)
   Genes: APECO1_447

28. 3-oxoacyl-[acyl-carrier-protein] synthase (n-C18:0), EC 2.3.1.41
   Palmitoyl-ACP (n-C16:0ACP) + H+ + Malonyl-[acyl-carrier protein] -> CO2 + acyl carrier protein + 3-Oxooctadecanoyl-[acyl-carrier protein]  (cytosol)
   Genes: APECO1_176 or APECO1_4241

29. 3-oxoacyl-[acyl-carrier-protein] reductase (n-C18:0), EC 1.1.1.100
   NADPH + H+ + 3-Oxooctadecanoyl-[acyl-carrier protein] <-> NADP+ + (R)-3-Hydroxyoctadecanoyl-[acyl-carrier protein]  (cytosol)
   Genes: APECO1_174

30. 3-hydroxyacyl-[acyl-carrier-protein] dehydratase (n-C18:0), EC 2.3.1.-, 4.2.1.-, 4.2.1.61
   (R)-3-Hydroxyoctadecanoyl-[acyl-carrier protein] -> H2O + trans-octadec-2-enoyl-[acyl-carrier protein]  (cytosol)
   Genes: APECO1_59 or APECO1_1807

31. enoyl-[acyl-carrier-protein] reductase (NADH) (n-C18:0), EC 1.3.1.9
   trans-octadec-2-enoyl-[acyl-carrier protein] + H+ + NADH -> Octadecanoyl-ACP (n-C18:0ACP) + NAD+  (cytosol)
   Genes: APECO1_447

32. enoyl-[acyl-carrier-protein] reductase (NADPH) (n-C18:0), EC 1.3.1.10
   trans-octadec-2-enoyl-[acyl-carrier protein] + H+ + NADPH -> Octadecanoyl-ACP (n-C18:0ACP) + NADP+  (cytosol)
   Genes: APECO1_447

33. acyl-[acyl-carrier-protein] synthetase (n-C14:0), EC 6.2.1.20
   acyl carrier protein + tetradecanoate (n-C14:0) + ATP -> AMP + Myristoyl-ACP (n-C14:0ACP) + Diphosphate  (cytosol)
   Genes: APECO1_3670 and acpP

34. fatty-acyl-ACP hydrolase, EC 3.1.2.14
   Myristoyl-ACP (n-C14:0ACP) + H2O -> H+ + tetradecanoate (n-C14:0) + acyl carrier protein  (cytosol)
   Genes: APECO1_1606

35. acyl-[acyl-carrier-protein] synthetase  (n-C14:1), EC 6.2.1.20
   ATP + tetradecenoate (n-C14:1) + acyl carrier protein -> AMP + Diphosphate + cis-tetradec-7-enoyl-[acyl-carrier protein] (n-C14:1)  (cytosol)
   Genes: APECO1_3670 and acpP

36. 3-oxoacyl-[acyl-carrier-protein] synthase (n-C16:1), EC 2.3.1.41
   Malonyl-[acyl-carrier protein] + H+ + cis-tetradec-7-enoyl-[acyl-carrier protein] (n-C14:1) -> acyl carrier protein + CO2 + 3-oxo-cis-palm-9-eoyl-[acyl-carrier protein]  (cytosol)
   Genes: APECO1_4241

37. 3-oxoacyl-[acyl-carrier-protein] reductase (n-C16:1), EC 1.1.1.100
   H+ + 3-oxo-cis-palm-9-eoyl-[acyl-carrier protein] + NADPH -> NADP+ + (R)-3-hydroxy-cis-palm-9-eoyl-[acyl-carrier protein]  (cytosol)
   Genes: APECO1_174

38. 3-hydroxyacyl-[acyl-carrier-protein] dehydratase (n-C16:1), EC 4.2.1.61
   (R)-3-hydroxy-cis-palm-9-eoyl-[acyl-carrier protein] -> trans-3-cis-9-palmitoleoyl-[acyl-carrier protein] + H2O  (cytosol)
   Genes: APECO1_1807 or APECO1_59

39. enoyl-[acyl-carrier-protein] reductase (NADH) (n-C16:1), EC 1.3.1.9
   trans-3-cis-9-palmitoleoyl-[acyl-carrier protein] + H+ + NADH -> NAD+ + cis-hexadec-9-enoyl-[acyl-carrier protein] (n-C16:1)  (cytosol)
   Genes: APECO1_447

40. 3-oxoacyl-[acyl-carrier-protein] synthase (n-C18:1), EC 2.3.1.179
   Malonyl-[acyl-carrier protein] + H+ + cis-hexadec-9-enoyl-[acyl-carrier protein] (n-C16:1) -> 3-oxo-cis-vacc-11-enoyl-[acyl-carrier protein] + acyl carrier protein + CO2  (cytosol)
   Genes: APECO1_176

41. 3-oxoacyl-[acyl-carrier-protein] reductase (n-C18:1), EC 1.1.1.100
   H+ + 3-oxo-cis-vacc-11-enoyl-[acyl-carrier protein] + NADPH -> (R)-3-hydroxy-cis-vacc-11-enoyl-[acyl-carrier protein] + NADP+  (cytosol)
   Genes: APECO1_174

42. 3-hydroxyacyl-[acyl-carrier-protein] dehydratase (n-C18:1), EC 4.2.1.61
   (R)-3-hydroxy-cis-vacc-11-enoyl-[acyl-carrier protein] -> H2O + trans-3-cis-11-vacceoyl-[acyl-carrier protein]  (cytosol)
   Genes: APECO1_59 or APECO1_1807

43. enoyl-[acyl-carrier-protein] reductase (NADH) (n-C18:1), EC 1.3.1.9
   H+ + NADH + trans-3-cis-11-vacceoyl-[acyl-carrier protein] -> NAD+ + cis-octadec-11-enoyl-[acyl-carrier protein] (n-C18:1)  (cytosol)
   Genes: APECO1_447

44. enoyl-[acyl-carrier-protein] reductase (NADPH) (n-C18:1), EC 1.3.1.10
   H+ + NADPH + trans-3-cis-11-vacceoyl-[acyl-carrier protein] -> NADP+ + cis-octadec-11-enoyl-[acyl-carrier protein] (n-C18:1)  (cytosol)
   Genes: APECO1_447

45. acyl-[acyl-carrier-protein] synthetase  (n-C16:0), EC 6.2.1.20
   ATP + acyl carrier protein + Hexadecanoate (n-C16:0) -> Diphosphate + AMP + Palmitoyl-ACP (n-C16:0ACP)  (cytosol)
   Genes: APECO1_3670 and acpP

46. fatty-acyl-ACP hydrolase, EC 3.1.2.14
   Palmitoyl-ACP (n-C16:0ACP) + H2O -> H+ + acyl carrier protein + Hexadecanoate (n-C16:0)  (cytosol)
   Genes: APECO1_1606

47. acyl-[acyl-carrier-protein] synthetase  (n-C16:1)
   ATP + acyl carrier protein + Hexadecenoate (n-C16:1) -> Diphosphate + AMP + cis-hexadec-9-enoyl-[acyl-carrier protein] (n-C16:1)  (cytosol)
   Genes: APECO1_3670 and acpP

48. fatty-acyl-ACP hydrolase, EC 3.1.2.14
   H2O + cis-hexadec-9-enoyl-[acyl-carrier protein] (n-C16:1) -> Hexadecenoate (n-C16:1) + H+ + acyl carrier protein  (cytosol)
   Genes: APECO1_1606

49. acyl-[acyl-carrier-protein] synthetase  (n-C18:1)
   octadecenoate (n-C18:1) + ATP + acyl carrier protein -> cis-octadec-11-enoyl-[acyl-carrier protein] (n-C18:1) + Diphosphate + AMP  (cytosol)
   Genes: APECO1_3670 and acpP

50. acyl-[acyl-carrier-protein] synthetase  (n-C18:0), EC 6.2.1.20
   ATP + acyl carrier protein + octadecanoate (n-C18:0) -> Octadecanoyl-ACP (n-C18:0ACP) + Diphosphate + AMP  (cytosol)
   Genes: APECO1_3670 and acpP

51. acyl-[acyl-carrier-protein] synthetase  (n-C12:0), EC 6.2.1.
   ATP + acyl carrier protein + Dodecanoate (n-C12:0) -> Dodecanoyl-ACP (n-C12:0ACP) + AMP + Diphosphate  (cytosol)
   Genes: APECO1_3670 and acpP

52. fatty-acyl-ACP hydrolase, EC 3.1.2.21
   Dodecanoyl-ACP (n-C12:0ACP) + H2O -> Dodecanoate (n-C12:0) + H+ + acyl carrier protein  (cytosol)
   Genes: APECO1_1606

53. acyl-[acyl-carrier-protein] synthetase  (n-C10:0), EC 6.2.1.20
   ATP + Decanoate (n-C10:0) + acyl carrier protein -> Decanoyl-ACP (n-C10:0ACP) + Diphosphate + AMP  (cytosol)
   Genes: APECO1_3670 and acpP

54. fatty-acyl-ACP hydrolase, EC 3.1.2.21
   H2O + Decanoyl-ACP (n-C10:0ACP) -> H+ + acyl carrier protein + Decanoate (n-C10:0)  (cytosol)
   Genes: APECO1_1606

55. acyl-[acyl-carrier-protein] synthetase  (n-C8:0), EC 6.2.1.
   ATP + acyl carrier protein + octanoate (n-C8:0) -> Octanoyl-ACP (n-C8:0ACP) + Diphosphate + AMP  (cytosol)
   Genes: APECO1_3670 and acpP

56. fatty-acyl-ACP hydrolase, EC 3.1.2.21
   Octanoyl-ACP (n-C8:0ACP) + H2O -> octanoate (n-C8:0) + H+ + acyl carrier protein  (cytosol)
   Genes: APECO1_1606

57. enoyl-[acyl-carrier-protein] reductase (NADPH) (n-C16:1), EC 1.3.1.10
   trans-3-cis-9-palmitoleoyl-[acyl-carrier protein] + H+ + NADPH -> NADP+ + cis-hexadec-9-enoyl-[acyl-carrier protein] (n-C16:1)  (cytosol)
   Genes: APECO1_447

58. fatty-acyl-ACP hydrolase, EC 3.1.2.14
   H2O + cis-tetradec-7-enoyl-[acyl-carrier protein] (n-C14:1) -> H+ + tetradecenoate (n-C14:1) + acyl carrier protein  (cytosol)
   Genes: APECO1_1606

59. enoyl-[acyl-carrier-protein] reductase (NADPH) (n-C16:0), EC 1.3.1.10
   H+ + trans-Hexadec-2-enoyl-[acyl-carrier protein] + NADPH -> NADP+ + Palmitoyl-ACP (n-C16:0ACP)  (cytosol)
   Genes: APECO1_447

60. enoyl-[acyl-carrier-protein] reductase (NADPH) (n-C14:0), EC 2.3.1.86
   H+ + trans-Tetradec-2-enoyl-[acyl-carrier protein] + NADPH -> Myristoyl-ACP (n-C14:0ACP) + NADP+  (cytosol)
   Genes: APECO1_447

61. enoyl-[acyl-carrier-protein] reductase (NADPH) (n-C12:0), EC 2.3.1.86
   trans-Dodec-2-enoyl-[acyl-carrier protein] + H+ + NADPH -> Dodecanoyl-ACP (n-C12:0ACP) + NADP+  (cytosol)
   Genes: APECO1_447

62. enoyl-[acyl-carrier-protein] reductase (NADPH) (n-C10:0), EC 2.3.1.86
   H+ + trans-Dec-2-enoyl-[acyl-carrier protein] + NADPH -> NADP+ + Decanoyl-ACP (n-C10:0ACP)  (cytosol)
   Genes: APECO1_447

63. trans-2-decenoyl-ACP isomerase
   trans-Dec-2-enoyl-[acyl-carrier protein] <-> cis-dec-3-enoyl-[acyl-carrier protein] (n-C10:1)  (cytosol)
   Genes: APECO1_59

64. 3-oxoacyl-[acyl-carrier-protein] synthase (n-C12:1), EC 2.3.1.41
   H+ + cis-dec-3-enoyl-[acyl-carrier protein] (n-C10:1) + Malonyl-[acyl-carrier protein] -> CO2 + 3-oxo-cis-dodec-5-enoyl-[acyl-carrier protein] + acyl carrier protein  (cytosol)
   Genes: APECO1_4241

65. 3-oxoacyl-[acyl-carrier-protein] reductase (n-C12:1), EC 1.1.1.100
   H+ + 3-oxo-cis-dodec-5-enoyl-[acyl-carrier protein] + NADPH -> NADP+ + (R)-3-hydroxy-cis-dodec-5-enoyl-[acyl-carrier protein]  (cytosol)
   Genes: APECO1_174

66. 3-hydroxyacyl-[acyl-carrier-protein] dehydratase (n-C12:1), EC 4.2.1.61
   (R)-3-hydroxy-cis-dodec-5-enoyl-[acyl-carrier protein] -> trans-3-cis-5-dodecenoyl-[acyl-carrier protein] + H2O  (cytosol)
   Genes: APECO1_1807 or APECO1_59

67. enoyl-[acyl-carrier-protein] reductase (NADH) (n-C12:1), EC 1.3.1.9
   H+ + NADH + trans-3-cis-5-dodecenoyl-[acyl-carrier protein] -> NAD+ + cis-dodec-5-enoyl-[acyl-carrier protein] (n-C12:1)  (cytosol)
   Genes: APECO1_447

68. 3-oxoacyl-[acyl-carrier-protein] synthase (n-C14:1), EC 2.3.1.41
   H+ + cis-dodec-5-enoyl-[acyl-carrier protein] (n-C12:1) + Malonyl-[acyl-carrier protein] -> CO2 + 3-oxo-cis-myristol-7-eoyl-[acyl-carrier protein] + acyl carrier protein  (cytosol)
   Genes: APECO1_4241

69. 3-oxoacyl-[acyl-carrier-protein] reductase (n-C14:1), EC 1.1.1.100
   3-oxo-cis-myristol-7-eoyl-[acyl-carrier protein] + H+ + NADPH -> NADP+ + (R)-3-hydroxy-cis-myristol-7-eoyl-[acyl-carrier protein]  (cytosol)
   Genes: APECO1_174

70. 3-hydroxyacyl-[acyl-carrier-protein] dehydratase (n-C14:1), EC 4.2.1.61
   (R)-3-hydroxy-cis-myristol-7-eoyl-[acyl-carrier protein] -> trans-3-cis-7-myristoleoyl-[acyl-carrier protein] + H2O  (cytosol)
   Genes: APECO1_59 or APECO1_1807

71. enoyl-[acyl-carrier-protein] reductase (NADH) (n-C14:1), EC 1.3.1.9
   trans-3-cis-7-myristoleoyl-[acyl-carrier protein] + H+ + NADH -> NAD+ + cis-tetradec-7-enoyl-[acyl-carrier protein] (n-C14:1)  (cytosol)
   Genes: APECO1_447

72. enoyl-[acyl-carrier-protein] reductase (NADPH) (n-C14:1), EC 1.3.1.10
   trans-3-cis-7-myristoleoyl-[acyl-carrier protein] + H+ + NADPH -> NADP+ + cis-tetradec-7-enoyl-[acyl-carrier protein] (n-C14:1)  (cytosol)
   Genes: APECO1_447

73. enoyl-[acyl-carrier-protein] reductase (NADPH) (n-C12:1), EC 1.3.1.10
   H+ + trans-3-cis-5-dodecenoyl-[acyl-carrier protein] + NADPH -> NADP+ + cis-dodec-5-enoyl-[acyl-carrier protein] (n-C12:1)  (cytosol)
   Genes: APECO1_447

74. enoyl-[acyl-carrier-protein] reductase (NADPH) (n-C8:0), EC 2.3.1.86
   H+ + trans-Oct-2-enoyl-[acyl-carrier protein] + NADPH -> NADP+ + Octanoyl-ACP (n-C8:0ACP)  (cytosol)
   Genes: APECO1_447

75. enoyl-[acyl-carrier-protein] reductase (NADPH) (n-C6:0), EC 2.3.1.86
   trans-Hex-2-enoyl-[acyl-carrier protein] + H+ + NADPH -> NADP+ + Hexanoyl-ACP (n-C6:0ACP)  (cytosol)
   Genes: APECO1_447

76. enoyl-[acyl-carrier-protein] reductase (NADPH) (n-C4:0), EC 2.3.1.86
   H+ + But-2-enoyl-[acyl-carrier protein] + NADPH -> NADP+ + Butyryl-ACP (n-C4:0ACP)  (cytosol)
   Genes: APECO1_447

77. D-alanine-D-alanine ligase (reversible), EC 6.3.2.4
   ATP + 2 D-Alanine <-> D-Alanyl-D-alanine + Phosphate + H+ + ADP  (cytosol)
   Genes: APECO1_1627 or APECO1_1894

78. UDP-N-acetylmuramoyl-L-alanyl-D-glutamyl-meso-2,6-diaminopimeloyl-D-alanyl-D-alanine synthetase, EC 6.3.2.10
   D-Alanyl-D-alanine + UDP-N-acetylmuramoyl-L-alanyl-D-gamma-glutamyl-meso-2,6-diaminopimelate + ATP -> H+ + Phosphate + ADP + UDP-N-acetylmuramoyl-L-alanyl-D-glutamyl-meso-2,6-diaminopimeloyl-D-alanyl-D-alanine  (cytosol)
   Genes: APECO1_1900

79. phospho-N-acetylmuramoyl-pentapeptide-transferase (meso-2,6-diaminopimelate), EC 2.7.8.13
   Undecaprenyl phosphate + UDP-N-acetylmuramoyl-L-alanyl-D-glutamyl-meso-2,6-diaminopimeloyl-D-alanyl-D-alanine -> Undecaprenyl-diphospho-N-acetylmuramoyl-L-alanyl-D-glutamyl-meso-2,6-diaminopimeloyl-D-alanyl-D-alanine + UMP  (cytosol)
   Genes: APECO1_1899

80. UDP-N-acetylglucosamine-N-acetylmuramyl-(pentapeptide)pyrophosphoryl-undecaprenol N-acetylglucosamine transferase, EC 2.4.1.227
   Undecaprenyl-diphospho-N-acetylmuramoyl-L-alanyl-D-glutamyl-meso-2,6-diaminopimeloyl-D-alanyl-D-alanine + UDP-N-acetyl-D-glucosamine -> Undecaprenyl-diphospho-N-acetylmuramoyl-(N-acetylglucosamine)-L-ala-D-glu-meso-2,6-diaminopimeloyl-D-ala-D-ala + UDP + H+  (cytosol)
   Genes: APECO1_1896

81. Ethanolamine ammonia-lyase, EC 4.3.1.7
   Ethanolamine -> Acetaldehyde + Ammonium  (cytosol)
   Genes: APECO1_4108 and APECO1_4107

82. fatty-acid-CoA ligase (decanoate transport via vectoral Co-A coupling)
   Decanoate (n-C10:0) [periplasm] + ATP [cytosol] + CoA [cytosol] + H+ [periplasm] -> Decanoyl-CoA (n-C10:0CoA) [cytosol] + Diphosphate [cytosol] + H+ [cytosol] + AMP [cytosol]
   Genes: APECO1_863 or APECO1_777

83. fatty-acid-CoA thioesterase (decanoate), EC 3.1.2.2
   Decanoyl-CoA (n-C10:0CoA) + H2O -> Decanoate (n-C10:0) + CoA + H+  (cytosol)
   Genes: APECO1_1559

84. fatty-acid-CoA ligase (dodecanoate transport via vectoral Co-A coupling)
   ATP [cytosol] + CoA [cytosol] + Dodecanoate (n-C12:0) [periplasm] + H+ [periplasm] -> Dodecanoyl-CoA (n-C12:0CoA) [cytosol] + H+ [cytosol] + Diphosphate [cytosol] + AMP [cytosol]
   Genes: APECO1_777 or APECO1_863

85. fatty-acid-CoA thioesterase (dodecanoate), EC 3.1.2.2
   Dodecanoyl-CoA (n-C12:0CoA) + H2O -> Dodecanoate (n-C12:0) + CoA + H+  (cytosol)
   Genes: APECO1_1559

86. fatty-acid-CoA ligase (tetradecanoate transport via vectoral Co-A coupling)
   ATP [cytosol] + CoA [cytosol] + tetradecanoate (n-C14:0) [periplasm] + H+ [periplasm] -> H+ [cytosol] + Diphosphate [cytosol] + AMP [cytosol] + Tetradecanoyl-CoA (n-C14:0CoA) [cytosol]
   Genes: APECO1_777 or APECO1_863

87. fatty-acid-CoA thioesterase (tetradecanoate), EC 3.1.2.2
   H2O + Tetradecanoyl-CoA (n-C14:0CoA) -> tetradecanoate (n-C14:0) + CoA + H+  (cytosol)
   Genes: APECO1_1559

88. fatty-acid-CoA ligase (tetradecenoate transport via vectoral Co-A coupling)
   ATP [cytosol] + CoA [cytosol] + tetradecenoate (n-C14:1) [periplasm] + H+ [periplasm] -> Diphosphate [cytosol] + Tetradecenoyl-CoA (n-C14:1CoA) [cytosol] + H+ [cytosol] + AMP [cytosol]
   Genes: APECO1_777 or APECO1_863

89. fatty-acid-CoA thioesterase (tetradecenoate)
   Tetradecenoyl-CoA (n-C14:1CoA) + H2O -> CoA + H+ + tetradecenoate (n-C14:1)  (cytosol)
   Genes: APECO1_1559

90. fatty-acid-CoA ligase (hexadecanoate transport via vectoral Co-A coupling)
   Hexadecanoate (n-C16:0) [periplasm] + CoA [cytosol] + ATP [cytosol] + H+ [periplasm] -> H+ [cytosol] + Palmitoyl-CoA (n-C16:0CoA) [cytosol] + Diphosphate [cytosol] + AMP [cytosol]
   Genes: APECO1_777 or APECO1_863

91. fatty-acid-CoA thioesterase (hexadecanoate), EC 3.1.2.2, 3.1.2.22
   H2O + Palmitoyl-CoA (n-C16:0CoA) -> CoA + Hexadecanoate (n-C16:0) + H+  (cytosol)
   Genes: APECO1_1559

92. fatty-acid-CoA ligase (hexadecenoate transport via vectoral Co-A coupling)
   ATP [cytosol] + Hexadecenoate (n-C16:1) [periplasm] + CoA [cytosol] + H+ [periplasm] -> H+ [cytosol] + Hexadecenoyl-CoA (n-C16:1CoA) [cytosol] + Diphosphate [cytosol] + AMP [cytosol]
   Genes: APECO1_863 or APECO1_777

93. fatty-acid-CoA thioesterase (hexadecenoate)
   H2O + Hexadecenoyl-CoA (n-C16:1CoA) -> Hexadecenoate (n-C16:1) + CoA + H+  (cytosol)
   Genes: APECO1_1559

94. fatty-acid-CoA ligase (octadecanoate transport via vectoral Co-A coupling)
   ATP [cytosol] + CoA [cytosol] + H+ [periplasm] + octadecanoate (n-C18:0) [periplasm] -> Diphosphate [cytosol] + H+ [cytosol] + Stearoyl-CoA (n-C18:0CoA) [cytosol] + AMP [cytosol]
   Genes: APECO1_777 or APECO1_863

95. fatty-acid-CoA thioesterase (octadecanoate), EC 3.1.2.2
   H2O + Stearoyl-CoA (n-C18:0CoA) -> CoA + octadecanoate (n-C18:0) + H+  (cytosol)
   Genes: APECO1_1559

96. fatty-acid-CoA ligase (octadecenoate transport via vectoral Co-A coupling)
   ATP [cytosol] + CoA [cytosol] + H+ [periplasm] + octadecenoate (n-C18:1) [periplasm] -> Octadecenoyl-CoA (n-C18:1CoA) [cytosol] + H+ [cytosol] + Diphosphate [cytosol] + AMP [cytosol]
   Genes: APECO1_863 or APECO1_777

97. fatty-acid-CoA thioesterase (octadecenoate)
   Octadecenoyl-CoA (n-C18:1CoA) + H2O -> octadecenoate (n-C18:1) + CoA + H+  (cytosol)
   Genes: APECO1_1559

98. fatty-acid-CoA ligase (hexanoate transport via vectoral Co-A coupling)
   ATP [cytosol] + CoA [cytosol] + H+ [periplasm] + Hexanoate (n-C6:0) [periplasm] -> Diphosphate [cytosol] + Hexanoyl-CoA (n-C6:0CoA) [cytosol] + H+ [cytosol] + AMP [cytosol]
   Genes: APECO1_863 or APECO1_777

99. fatty-acid-CoA thioesterase (hexanoate)
   Hexanoyl-CoA (n-C6:0CoA) + H2O -> CoA + H+ + Hexanoate (n-C6:0)  (cytosol)
   Genes: APECO1_1559

100. fatty-acid-CoA ligase (octanoate transport via vectoral Co-A coupling)
   ATP [cytosol] + CoA [cytosol] + H+ [periplasm] + octanoate (n-C8:0) [periplasm] -> Diphosphate [cytosol] + H+ [cytosol] + AMP [cytosol] + Octanoyl-CoA (n-C8:0CoA) [cytosol]
   Genes: APECO1_863 or APECO1_777

101. fatty-acid-CoA thioesterase (octanoate)
   H2O + Octanoyl-CoA (n-C8:0CoA) -> CoA + H+ + octanoate (n-C8:0)  (cytosol)
   Genes: APECO1_1559

102. glucosamine-1-phosphate N-acetyltransferase, EC 2.3.1.157, 2.3.1.4
   Acetyl-CoA + D-Glucosamine 1-phosphate -> N-Acetyl-D-glucosamine 1-phosphate + CoA + H+  (cytosol)
   Genes: APECO1_2731

103. UDP-N-acetylglucosamine diphosphorylase, EC 2.7.7.23
   UTP + N-Acetyl-D-glucosamine 1-phosphate + H+ -> UDP-N-acetyl-D-glucosamine + Diphosphate  (cytosol)
   Genes: APECO1_2731

104. UDP-N-acetylglucosamine:undecaprenylphosphate N-acetylglucosamine -1-phosphate transferase
   Undecaprenyl phosphate + UDP-N-acetyl-D-glucosamine -> Undecaprenyl diphospho N-acetyl-glucosamine + UMP  (cytosol)
   Genes: APECO1_2690

105. UDP-N-acetyl-D-mannosaminuronic acid transferase, EC 2.4.1.180
   Undecaprenyl diphospho N-acetyl-glucosamine + UDP-N-acetyl-D-mannosaminouronate -> H+ + UDP + Undecaprenyl-diphospho-N-acetylglucosamine-N-acetylmannosaminuronate  (cytosol)
   Genes: APECO1_2680

106. dTDP-N-4-acetamido-4,6-dideoxy-D-galactose transferase, EC 2.4.1.325
   dTDP-4-acetamido-4,6-dideoxy-D-galactose + Undecaprenyl-diphospho-N-acetylglucosamine-N-acetylmannosaminuronate -> Undecaprenyl-diphospho N-acetylglucosamine-N-acetylmannosaminuronate-N-acetamido-4,6-dideoxy-D-galactose + dTDP + H+  (cytosol)
   Genes: APECO1_2682

107. UDP-N-acetylglucosamine 2-epimerase, EC 5.1.3.14
   UDP-N-acetyl-D-glucosamine <-> UDP-N-acetyl-D-mannosamine  (cytosol)
   Genes: APECO1_26882

108. UDP-N-acetyl-D-mannosamine oxidoreductase, EC 1.1.1.336
   2 NAD+ + UDP-N-acetyl-D-mannosamine + H2O -> 3 H+ + 2 NADH + UDP-N-acetyl-D-mannosaminouronate  (cytosol)
   Genes: APECO1_2688

109. UDP-N-acetylglucosamine 1-carboxyvinyltransferase, EC 2.5.1.7
   Phosphoenolpyruvate + UDP-N-acetyl-D-glucosamine -> UDP-N-acetyl-3-O-(1-carboxyvinyl)-D-glucosamine + Phosphate  (cytosol)
   Genes: APECO1_3245

110. UDP-N-acetylenolpyruvoylglucosamine reductase, EC 1.3.1.98
   UDP-N-acetyl-3-O-(1-carboxyvinyl)-D-glucosamine + H+ + NADPH -> UDP-N-acetylmuramate + NADP+  (cytosol)
   Genes: APECO1_2495

111. UDP-N-acetylmuramoyl-L-alanine synthetase, EC 6.3.2.8
   UDP-N-acetylmuramate + ATP + L-Alanine -> H+ + ADP + Phosphate + UDP-N-acetylmuramoyl-L-alanine  (cytosol)
   Genes: APECO1_1895

112. UDP-N-acetylmuramoyl-L-alanyl-D-glutamate synthetase, EC 6.3.2.9
   ATP + UDP-N-acetylmuramoyl-L-alanine + D-Glutamate -> H+ + ADP + Phosphate + UDP-N-acetylmuramoyl-L-alanyl-D-glutamate  (cytosol)
   Genes: APECO1_1898

113. UDP-N-acetylmuramoyl-L-alanyl-D-glutamyl-meso-2,6-diaminopimelate synthetase, EC 6.3.2.13
   ATP + meso-2,6-Diaminoheptanedioate + UDP-N-acetylmuramoyl-L-alanyl-D-glutamate -> H+ + UDP-N-acetylmuramoyl-L-alanyl-D-gamma-glutamyl-meso-2,6-diaminopimelate + Phosphate + ADP  (cytosol)
   Genes: APECO1_1901

114. glucose-1-phosphate thymidylyltransferase, EC 2.7.7.24
   dTTP + D-Glucose 1-phosphate + H+ -> dTDPglucose + Diphosphate  (cytosol)
   Genes: APECO1_1129 or APECO1_2686

115. dTDPglucose 4,6-dehydratase, EC 4.2.1.46
   dTDPglucose -> dTDP-4-dehydro-6-deoxy-D-glucose + H2O  (cytosol)
   Genes: APECO1_2687 or APECO1_1131

116. dTDP-4-amino-4,6-dideoxy-D-glucose transaminase, EC 2.6.1.59
   dTDP-4-dehydro-6-deoxy-D-glucose + L-Glutamate -> 2-Oxoglutarate + dTDP-4-amino-4,6-dideoxy-D-galactose  (cytosol)
   Genes: APECO1_2684

117. dTDP-4-amino-4,6-dideoxy-D-glucose acetyltransferase, EC 2.3.1.210
   Acetyl-CoA + dTDP-4-amino-4,6-dideoxy-D-galactose -> dTDP-4-acetamido-4,6-dideoxy-D-galactose + CoA + H+  (cytosol)
   Genes: APECO1_2685

118. dTDP-4-dehydrorhamnose 3,5-epimerase, EC 5.1.3.13
   dTDP-4-dehydro-6-deoxy-D-glucose -> dTDP-4-dehydro-6-deoxy-L-mannose  (cytosol)
   Genes: APECO1_1128

119. dTDP-4-dehydrorhamnose reductase, EC 1.1.1.133
   H+ + dTDP-4-dehydro-6-deoxy-L-mannose + NADPH -> NADP+ + dTDP-L-rhamnose  (cytosol)
   Genes: APECO1_1130

120. UTP-glucose-1-phosphate uridylyltransferase (irreversible), EC 2.7.7.64, 2.7.7.9
   UTP + D-Glucose 1-phosphate + H+ -> UDPglucose + Diphosphate  (cytosol)
   Genes: APECO1_350

121. UDPglucose 6-dehydrogenase, EC 1.1.1.22
   2 NAD+ + UDPglucose + H2O -> 3 H+ + UDP-D-glucuronate + 2 NADH  (cytosol)
   Genes: APECO1_1125

122. glutamine-fructose-6-phosphate transaminase, EC 2.6.1.16
   L-Glutamine + D-Fructose 6-phosphate -> D-Glucosamine 6-phosphate + L-Glutamate  (cytosol)
   Genes: APECO1_2732

123. phosphoglucosamine mutase, EC 5.4.2.10
   D-Glucosamine 1-phosphate <-> D-Glucosamine 6-phosphate  (cytosol)
   Genes: APECO1_3256

124. glutamate racemase, EC 5.1.1.3
   D-Glutamate <-> L-Glutamate  (cytosol)
   Genes: APECO1_2496

125. myo-inositol 1-phosphatase, EC 3.1.3.25
   H2O + 1D-myo-Inositol 1-phosphate -> myo-Inositol + Phosphate  (cytosol)
   Genes: APECO1_3992

126. undecaprenyl-diphosphatase
   H2O + Undecaprenyl diphosphate -> Phosphate + Undecaprenyl phosphate + H+  (cytosol)
   Genes: APECO1_1252 or APECO1_438 or APECO1_3357

127. Undecaprenyl phosphate 4-amino-4-deoxy L-arabinose synthase
   uridine 5''-diphospho-{beta}-4-deoxy-4-amino-L-arabinose + Undecaprenyl phosphate -> undecaprenyl phosphate-4-amino-4-deoxy-L-arabinose + UDP  (cytosol)
   Genes: APECO1_4307

128. undecaprenyl-diphosphatase (periplasm)
   Undecaprenyl diphosphate + H2O -> Undecaprenyl phosphate + H+ + Phosphate  (periplasm)
   Genes: APECO1_438 or APECO1_3357 or APECO1_1252

129. GDP-4-dehydro-6-deoxy-D-mannose epimerase, EC 5
   GDP-4-dehydro-6-deoxy-D-mannose -> GDP-4-oxo-L-fucose  (cytosol)
   Genes: APECO1_1142

130. GDP-4-oxo-L-fucose reductase, EC 1.1.1.271
   H+ + GDP-4-oxo-L-fucose + NADPH -> NADP+ + GDP-L-fucose  (cytosol)
   Genes: APECO1_1142

131. GDP-mannose mannosyl hydrolase
   H2O + GDP-D-mannose -> D-Mannose + GDP + H+  (cytosol)
   Genes: APECO1_1141

132. GDP-mannose phyrophosphatase, EC 3.6.1.-, 3.6.1.21
   H2O + GDP-D-mannose -> D-Mannose 1-phosphate + 2 H+ + GMP  (cytosol)
   Genes: APECO1_4090

133. mannose-1-phosphate guanylyltransferase (GDP), EC 2.7.7.22
   D-Mannose 1-phosphate + GDP + H+ -> Phosphate + GDP-D-mannose  (cytosol)
   Genes: APECO1_1139

134. GDP-D-mannose dehydratase, EC 4.2.1.47
   GDP-D-mannose -> H2O + GDP-4-dehydro-6-deoxy-D-mannose  (cytosol)
   Genes: APECO1_1143

Genes: APECO1_59, APECO1_1807, APECO1_174, APECO1_4241, APECO1_176, APECO1_3670, acpP, APECO1_2682, APECO1_2690, APECO1_2680, APECO1_1627, APECO1_1894, APECO1_447, APECO1_4108, APECO1_4107, APECO1_1606, APECO1_1559, APECO1_863, APECO1_777, APECO1_2731, APECO1_1129, APECO1_2686, APECO1_350, APECO1_1142, APECO1_1141, APECO1_4090, APECO1_2732, APECO1_2496, APECO1_1143, APECO1_1139, APECO1_3992, APECO1_1899, APECO1_3256, APECO1_2685, APECO1_2684, APECO1_1128, APECO1_1130, APECO1_2687, APECO1_1131, APECO1_1901, APECO1_2688, APECO1_26882, APECO1_3245, APECO1_1896, APECO1_1898, APECO1_1895, APECO1_2495, APECO1_1252, APECO1_438, APECO1_3357, APECO1_1125, APECO1_1900, APECO1_4307

Subsystem: Cell Envelope Biosynthesis